Alanine and Aspartate Metabolism in Bacillus subtilis subsp. subtilis str. 168
Subsystem of hh2_transposed_filled_constrained (YahyaFarooqi/AntiGEM), a genome-scale metabolic model of Bacillus subtilis subsp. subtilis str. 168. It holds 4 reactions and 6 genes.
The model file names no subsystems; reactions are grouped by the subsystem or pathway that their identifiers have in BiGG, VMH, KEGG or MetaCyc, so a group may be only a fragment of its pathway.

1. Alanine racemase, EC 5.1.1.1
   L-Alanine <=> D-Alanine  (cytosol)
   Genes: alrA
   Rhea 20252, 20251; KEGG R00401; MetaNetX MNXR95693

2. L-alanine transaminase, EC 2.6.1.2
   2-Oxoglutarate + L-Alanine <=> L-Glutamate + Pyruvate  (cytosol)
   Genes: yugH
   Rhea 19453, 19455; KEGG R00258; MetaNetX MNXR95698

3. Aspartate transaminase, EC 2.6.1.1
   2-Oxoglutarate + L-Aspartate <=> L-Glutamate + Oxaloacetate  (cytosol)
   Genes: aspB
   Rhea 21824, 21827; KEGG R00355; MetaNetX MNXR96079

4. Asparagine synthase (glutamine-hydrolysing), EC 6.3.5.4
   L-Aspartate + ATP + L-Glutamine + H2O => AMP + L-Asparagine + L-Glutamate + H+ + Diphosphate  (cytosol)
   Genes: asnB or asnO or asnH
   Rhea 12231, 12229; KEGG R00578; MetaNetX MNXR96059